tRNA charging in Clostridiales bacterium
Subsystem of Generated by homology with MetaCyc database (JunGeng/Microbiota-D3), a genome-scale metabolic model of Clostridiales bacterium. It holds 16 reactions and 18 genes.

- ATP + L-lysine + LYS-tRNAs => AMP + Charged-LYS-tRNAs + diphosphate in the system. lysinemdashtRNA ligase (EC 6.1.1.6), encoded by WP_008716563.1. Rhea 20793; KEGG R03658.
- ATP + L-valine + VAL-tRNAs => AMP + Charged-VAL-tRNAs + diphosphate in the system. valinemdashtRNA ligase (EC 6.1.1.9), encoded by WP_008725283.1. Rhea 10705; KEGG R03665.
- ATP + L-threonine + THR-tRNAs => AMP + Charged-THR-tRNAs + diphosphate in the system. threoninemdashtRNA ligase (EC 6.1.1.3), encoded by WP_040382984.1. Rhea 24625; KEGG R03663.
- ATP + L-glutamate + GLT-tRNAs => AMP + Charged-GLT-tRNAs + diphosphate in the system. glutamatemdashtRNA ligase;glutamyl-tRNAGlu synthetase (EC 6.1.1.17), encoded by WP_008723043.1. Rhea 23541; KEGG R05578.
- L-asparagine + ASN-tRNAs + ATP => AMP + Charged-ASN-tRNAs + diphosphate in the system. asparaginemdashtRNA ligase;asparaginyl-tRNA synthetase (EC 6.1.1.22), encoded by WP_008720665.1. Rhea 11181; KEGG R03648.
- ATP + L-isoleucine + ILE-tRNAs => AMP + Charged-ILE-tRNAs + diphosphate in the system. isoleucinemdashtRNA ligase (EC 6.1.1.5), encoded by WP_008716841.1. Rhea 11061; KEGG R03656.
- ATP + L-tryptophan + TRP-tRNAs => AMP + Charged-TRP-tRNAs + diphosphate in the system. tryptophanmdashtRNA ligase (EC 6.1.1.2), encoded by WP_008725539.1. Rhea 24081; KEGG R03664.
- ATP + L-glutamine + GLN-tRNAs => AMP + Charged-GLN-tRNAs + diphosphate in the system. glutaminyl-tRNA synthetase;glutaminemdashtRNA ligase (EC 6.1.1.18), encoded by WP_008721705.1. Rhea 20122; KEGG R03652.
- ASP-tRNAs + ATP + L-aspartate => AMP + Charged-ASP-tRNAs + diphosphate in the system. aspartyl-tRNAAsp synthetase;aspartatemdashtRNA ligase;aspartyl-tRNA synthetase (EC 6.1.1.12), encoded by WP_008723738.1 or WP_040381219.1. Rhea 19650; KEGG R05577.
- ALA-tRNAs + ATP + L-alanine => AMP + Charged-ALA-tRNAs + diphosphate in the system. alaninemdashtRNA ligase (EC 6.1.1.7), encoded by WP_008725465.1. Rhea 12541; KEGG R03038.
- ATP + L-phenylalanine + PHE-tRNAs => AMP + Charged-PHE-tRNAs + diphosphate in the system. phenylalaninemdashtRNA ligase (EC 6.1.1.20), encoded by WP_008716743.1 or WP_040379483.1. Rhea 19414; KEGG R03660.
- ATP + L-leucine + LEU-tRNAs => AMP + Charged-LEU-tRNAs + diphosphate in the system. leucinemdashtRNA ligase (EC 6.1.1.4), encoded by WP_008716639.1. Rhea 11689; KEGG R03657.
- ATP + L-tyrosine + TYR-tRNAs => AMP + Charged-TYR-tRNAs + diphosphate in the system. tyrosinemdashtRNA ligase (EC 6.1.1.1), encoded by WP_008721620.1. Rhea 10221; KEGG R02918.
- ATP + L-serine + SER-tRNAs => AMP + Charged-SER-tRNAs + diphosphate in the system. L-serine:tRNASer ligase (AMP-forming);seryl-tRNAser synthetase (EC 6.1.1.11), encoded by WP_008716396.1. Rhea 12293; KEGG R03662.
- ATP + L-cysteine + CYS-tRNAs => AMP + Charged-CYS-tRNAs + diphosphate in the system. cysteinemdashtRNA ligase (EC 6.1.1.16), encoded by WP_008721663.1. Rhea 17774; KEGG R03650.
- L-arginine + ARG-tRNAs + ATP => AMP + Charged-ARG-tRNAs + diphosphate in the system. argininemdashtRNA ligase (EC 6.1.1.19), encoded by WP_008724892.1. Rhea 20302; KEGG R03646.